1262875.0 (lanl/friendlyNets): Pyrimidine metabolism
Organism: Eggerthella sp. CAG:209
32 reactions and 24 genes.
The model file names no subsystems; reactions are grouped by the subsystem or pathway that their identifiers have in BiGG, VMH, KEGG or MetaCyc, so a group may be only a fragment of its pathway.

- ATP + CMP + H+ <=> ADP + CDP in the cytosol. ATP:CMP phosphotransferase (EC 2.7.4.14, 2.7.4.25), encoded by CDB33335.1 or CDB33336.1 or CDB33298.1.
- ATP + CDP <=> ADP + CTP in the cytosol. ATP:CDP phosphotransferase (EC 2.7.4.6), encoded by CDB33372.1.
- trdrd + CTP => trdox + H2O + dCTP in the cytosol. 2'-Deoxyuridine 5'-triphosphate:oxydized-thioredoxin 2'-oxidoreductase (EC 1.17.4.2), encoded by CDB32846.1.
- dCDP + ATP <=> dCTP + ADP in the cytosol. ATP:dCDP phosphotransferase (EC 2.7.4.6), encoded by CDB33372.1.
- NADPH + H+ + trdox <=> NADP + trdrd in the cytosol. NADPH:oxidized-thioredoxin oxidoreductase (EC 1.6.4.5, 1.8.1.9), encoded by CDB33874.1.
- UTP + trdrd => H2O + dUTP + trdox in the cytosol. 2'-Deoxyuridine 5'-triphosphate:oxydized-thioredoxin 2'-oxidoreductase (EC 1.17.4.2), encoded by CDB32846.1.
- dUDP + ATP <=> dUTP + ADP in the cytosol. ATP:dUDP phosphotransferase (EC 2.7.4.6), encoded by CDB33372.1.
- H2O + dUTP => PPi + 2 H+ + dUMP in the cytosol. dUTP nucleotidohydrolase (EC 3.6.1.19, 3.6.1.23), encoded by CDB33653.1.
- ATP + H+ + dUMP <=> ADP + dUDP in the cytosol. ATP:dUMP phosphotransferase (EC 2.7.4.4, 2.7.4.9), encoded by CDB33104.1.
- H2O + dUMP => Deoxyuridine + Phosphate in the cytosol. 2'-Deoxyuridine 5'-monophosphate phosphohydrolase (EC 3.1.3.5), encoded by CDB32758.1 or CDB33005.1.
- H2O + CTP => PPi + CMP + 2 H+ in the cytosol. CTP diphosphohydrolase (diphosphate-forming) (EC 3.6.1.-, 3.6.1.65, 3.6.1.8), encoded by CDB34037.1.
- 2'-Deoxy-5-hydroxymethylcytidine-5'-diphosphate + ATP => 2'-Deoxy-5-hydroxymethylcytidine-5'-triphosphate + ADP in the cytosol. ATP:2'-deoxy-5-hydroxymethylcytidine-5'-diphosphate phosphotransferase (EC 2.7.4.6), encoded by CDB33372.1.
- dCMP + ATP + H+ <=> ADP + dCDP in the cytosol. ATP:dCMP phosphotransferase (EC 2.7.4.14, 2.7.4.25), encoded by CDB33335.1 or CDB33336.1 or CDB33298.1.
- H2O + dCMP => Deoxycytidine + Phosphate in the cytosol. 2'-Deoxycytidine 5'-monophosphate phosphohydrolase (EC 3.1.3.-, 3.1.3.5), encoded by CDB32758.1 or CDB33005.1.
- H2O + H+ + dCMP => dUMP + NH3 in the cytosol. dCMP aminohydrolase (EC 3.5.4.12), encoded by CDB33040.1.
- S-Dihydroorotate + H2O <=> N-Carbamoyl-L-aspartate + H+ in the cytosol. (S)-Dihydroorotate amidohydrolase (EC 3.5.2.3), encoded by CDB33599.1.
- H2O + CMP => Cytidine + Phosphate in the cytosol. Cytidine-5'-monophosphate phosphohydrolase (EC 3.1.3.5, 3.1.3.91), encoded by CDB32758.1 or CDB33005.1.
- dTMP + H2O => Thymidine + Phosphate in the cytosol. Thymidylate 5'-phosphohydrolase (EC 3.1.3.35, 3.1.3.5), encoded by CDB32758.1 or CDB33005.1.
- Uracil + PRPP => PPi + H+ + UMP in the cytosol. UMP:diphosphate phospho-alpha-D-ribosyltransferase (EC 2.4.2.9), encoded by CDB33597.1 and CDB33039.1.
- H2O + UMP => Uridine + Phosphate in the cytosol. Uridine 5'-monophosphate phosphohydrolase (EC 3.1.3.5), encoded by CDB32758.1 or CDB33005.1.
- ATP + H+ + UMP <=> ADP + UDP in the cytosol. ATP:UMP phosphotransferase (EC 2.7.4.14, 2.7.4.22, 2.7.4.4), encoded by CDB33087.1.
- H2O + 2 ATP + L-Glutamine + H2CO3 => 2 ADP + Phosphate + L-Glutamate + 2 H+ + Carbamoylphosphate in the cytosol. hydrogen-carbonate:L-glutamine amido-ligase (ADP-forming, carbamate-phosphorylating) (EC 6.3.5.5), encoded by CDB33601.1 and CDB33600.1.
- L-Aspartate + Carbamoylphosphate => Phosphate + H+ + N-Carbamoyl-L-aspartate in the cytosol. Carbamoyl-phosphate:L-aspartate carbamoyltransferase (EC 2.1.3.2), encoded by CDB33598.1.
- NAD + S-Dihydroorotate <=> NADH + H+ + Orotate in the cytosol. (S)-dihydroorotate:NAD+ oxidoreductase (EC 1.3.1.14, 1.3.3.2), encoded by CDB33603.1 or CDB33602.1.
- Orotate + PRPP => PPi + H+ + Orotidylic acid in the cytosol. Orotidine-5'-phosphate:diphosphate phospho-alpha-D-ribosyl-transferase (EC 2.4.2.10), encoded by CDB33442.1.
- Orotidylic acid + H+ => UMP + CO2 in the cytosol. orotidine-5'-phosphate carboxy-lyase (UMP-forming) (EC 4.1.1.23), encoded by CDB33604.1.
- ATP + H+ + dTMP <=> ADP + dTDP in the cytosol. ATP:dTMP phosphotransferase (EC 2.7.4.12, 2.7.4.13, 2.7.4.9), encoded by CDB33104.1.
- dTDP + ATP <=> ADP + TTP in the cytosol. ATP:dTDP phosphotransferase (EC 2.7.4.6), encoded by CDB33372.1.
- ATP + UDP <=> ADP + UTP in the cytosol. ATP:UDP phosphotransferase (EC 2.7.4.6), encoded by CDB33372.1.
- H2O + UTP => PPi + 2 H+ + UMP in the cytosol. Uridine triphosphate pyrophosphohydrolase (EC 3.6.1.19, 3.6.1.8), encoded by CDB34037.1.
- H2O + ATP + L-Glutamine + UTP => ADP + Phosphate + L-Glutamate + CTP + 2 H+ in the cytosol. UTP:L-glutamine amido-ligase (ADP-forming) (EC 6.3.4.2), encoded by CDB33928.1.
- ATP + NH3 + UTP => ADP + Phosphate + CTP + 2 H+ in the cytosol. UTP:ammonia ligase(ADP-forming) (EC 6.3.4.2), encoded by CDB33928.1.

Genes: CDB33335.1, CDB33336.1, CDB33298.1, CDB33372.1, CDB32758.1, CDB33005.1, CDB32846.1, CDB33604.1, CDB33040.1, CDB33442.1, CDB33599.1, CDB34037.1, CDB33597.1, CDB33039.1, CDB33928.1, CDB33598.1, CDB33601.1, CDB33600.1, CDB33603.1, CDB33602.1, CDB33104.1, CDB33087.1, CDB33653.1, CDB33874.1